Cardiolipin Biosynthesis CL(13:0/i-19:0/i-19:0/25:0) (SMP0198604)

Organism: Homo sapiens
Category: Metabolite Pathway / Metabolic

Description:
Cardiolipin (CL) is an important component of the inner mitochondrial membrane where it constitutes about 20% of the total lipid composition. It is essential for the optimal function of numerous enzymes that are involved in mitochondrial energy metabolism (Wikipedia). Cardiolipin biosynthesis occurs mainly in the mitochondria, but there also exists an alternative synthesis route for CDP-diacylglycerol that takes place in the endoplasmic reticulum. This second route may supplement this pathway. All membrane-localized enzymes are coloured dark green in the image. First, dihydroxyacetone phosphate (or glycerone phosphate) from glycolysis is used by the cytosolic enzyme glycerol-3-phosphate dehydrogenase [NAD(+)] to synthesize sn-glycerol 3-phosphate. Second, the mitochondrial outer membrane enzyme glycerol-3-phosphate acyltransferase esterifies an acyl-group to the sn-1 position of sn-glycerol 3-phosphate to form 1-acyl-sn-glycerol 3-phosphate (lysophosphatidic acid or LPA). Third, the enzyme 1-acyl-sn-glycerol-3-phosphate acyltransferase converts LPA into phosphatidic acid (PA or 1,2-diacyl-sn-glycerol 3-phosphate) by esterifying an acyl-group to the sn-2 position of the glycerol backbone. PA is then transferred to the inner mitochondrial membrane to continue cardiolipin synthesis. Fourth, magnesium-dependent phosphatidate cytidylyltransferase catalyzes the conversion of PA into CDP-diacylglycerol. Fifth, CDP-diacylglycerol--glycerol-3-phosphate 3-phosphatidyltransferase synthesizes phosphatidylglycerophosphate (PGP). Sixth, phosphatidylglycerophosphatase and protein-tyrosine phosphatase dephosphorylates PGP to form phosphatidylglycerol (PG). Last, cardiolipin synthase catalyzes the synthesis of cardiolipin by transferring a phosphatidyl group from a second CDP-diacylglycerol to PG. It requires a divalent metal cation cofactor.

References:
PMID 16678169, PMID 21173190, PMID 22409430, PMID 16460752, PMID 24549054, PMID 7772607, PMID 14702039, PMID 17974005